Pathway: Metabolic pathways - Fusobacterium mortiferum (part 3 of 5)
KEGG pathway fmo01100
Organism: Fusobacterium mortiferum (Prokaryotes > Bacteria > Fusobacteriota > Fusobacterium)
Genes are placed on KEGG's reference pathway by orthology. The organism may not use every step.

## Thiamine biosynthesis, prokaryotes, AIR (+ DXP/tyrosine) => TMP/TPP (module M00127, partly present)
4. 1-Deoxy-D-xylulose 5-phosphate + Iminoglycine + Thiocarboxy-[sulfur-carrier protein] <=> 2-[(2R,5Z)-2-Carboxy-4-methylthiazol-5(2H)-ylidene]ethyl phosphate. 1-Deoxy-D-xylulose 5-phosphate + Iminoglycine + Thiocarboxy-[sulfur-carrier protein] <=> 2-[(2R,5Z)-2-Carboxy-4-methylthiazol-5(2H)-ylidene]ethyl phosphate + Sulfur-carrier protein + 2 H2O (R10247, EC 2.8.1.10). Catalysed by thiazole synthase: C4N19_10310.
5. 2-[(2R,5Z)-2-Carboxy-4-methylthiazol-5(2H)-ylidene]ethyl phosphate <=> 2-(2-Carboxy-4-methylthiazol-5-yl)ethyl phosphate. Reaction R09977. No gene is listed for this step.
6. New starting compound: Aminoimidazole ribotide <=> 4-Amino-2-methyl-5-(phosphooxymethyl)pyrimidine. Aminoimidazole ribotide + S-Adenosyl-L-methionine <=> 4-Amino-2-methyl-5-(phosphooxymethyl)pyrimidine + 5'-Deoxyadenosine + L-Methionine + Formate + CO (R03472, EC 4.1.99.17). Catalysed by phosphomethylpyrimidine synthase: C4N19_10320.
7. 4-Amino-2-methyl-5-(phosphooxymethyl)pyrimidine <=> 4-Amino-5-hydroxymethyl-2-methylpyrimidine diphosphate. Reaction R04509 (thiD), as in step 3 of module M00899.
8. 4-Amino-5-hydroxymethyl-2-methylpyrimidine diphosphate + 2-(2-Carboxy-4-methylthiazol-5-yl)ethyl phosphate <=> Thiamin monophosphate. 4-Amino-5-hydroxymethyl-2-methylpyrimidine diphosphate + 2-(2-Carboxy-4-methylthiazol-5-yl)ethyl phosphate <=> Thiamin monophosphate + Diphosphate + CO2 (R10712, EC 2.5.1.3). Catalysed by thiamine-phosphate pyrophosphorylase: thiE.
9. Thiamin monophosphate <=> Thiamin diphosphate. Reaction R00617. No gene is listed for this step.

## De novo pyrimidine biosynthesis, glutamine (+ PRPP) => UMP (module M00051, partly present)
1. L-Glutamine <=> Carbamoyl phosphate. 2 ATP + L-Glutamine + HCO3- + H2O <=> 2 ADP + Orthophosphate + L-Glutamate + Carbamoyl phosphate (R00575, EC 6.3.5.5). Catalysed by carbamoyl-phosphate synthase large subunit: C4N19_10820; carbamoyl-phosphate synthase small subunit: C4N19_10825.
2. Carbamoyl phosphate <=> N-Carbamoyl-L-aspartate. Carbamoyl phosphate + L-Aspartate <=> Orthophosphate + N-Carbamoyl-L-aspartate (R01397, EC 2.1.3.2). Catalysed by aspartate carbamoyltransferase catalytic subunit: C4N19_10380.
3. N-Carbamoyl-L-aspartate <=> (S)-Dihydroorotate. (S)-Dihydroorotate + H2O <=> N-Carbamoyl-L-aspartate (R01993, EC 3.5.2.3). Catalysed by dihydroorotase: C4N19_01630, C4N19_10360.
4. (S)-Dihydroorotate <=> Orotate. (S)-Dihydroorotate + NAD+ <=> Orotate + H+ + NADH (R01869, EC 1.3.1.14). Catalysed by dihydroorotate dehydrogenase (NAD+) catalytic subunit: C4N19_10370.
5. Orotate + 5-Phospho-alpha-D-ribose 1-diphosphate <=> Orotidine 5'-phosphate. Orotidine 5'-phosphate + Diphosphate <=> Orotate + 5-Phospho-alpha-D-ribose 1-diphosphate (R01870, EC 2.4.2.10). Catalysed by orotate phosphoribosyltransferase: C4N19_10355.
6. Orotidine 5'-phosphate <=> UMP. Orotidine 5'-phosphate <=> UMP + CO2 (R00965, EC 4.1.1.23). Catalysed by orotidine-5'-phosphate decarboxylase: C4N19_10365.

## Shikimate pathway, phosphoenolpyruvate + erythrose-4P => chorismate (module M00022, partly present)
1. Phosphoenolpyruvate + D-Erythrose 4-phosphate <=> 2-Dehydro-3-deoxy-D-arabino-heptonate 7-phosphate. Phosphoenolpyruvate + D-Erythrose 4-phosphate + H2O <=> 2-Dehydro-3-deoxy-D-arabino-heptonate 7-phosphate + Orthophosphate (R01826, EC 2.5.1.54). Catalysed by 3-deoxy-7-phosphoheptulonate synthase: aroF (C4N19_03655).
2. 2-Dehydro-3-deoxy-D-arabino-heptonate 7-phosphate <=> 3-Dehydroquinate. Reaction R03083. No gene is listed for this step.
3. 3-Dehydroquinate <=> 3-Dehydroshikimate. 3-Dehydroquinate <=> 3-Dehydroshikimate + H2O (R03084, EC 4.2.1.10). Catalysed by 3-dehydroquinate dehydratase II: aroQ (C4N19_11485).
4. 3-Dehydroshikimate <=> Shikimate. Reaction R02413. No gene is listed for this step.
5. Shikimate <=> Shikimate 3-phosphate. ATP + Shikimate <=> ADP + Shikimate 3-phosphate (R02412, EC 2.7.1.71). Catalysed by shikimate kinase: C4N19_08025.
6. Shikimate 3-phosphate <=> 5-O-(1-Carboxyvinyl)-3-phosphoshikimate. Phosphoenolpyruvate + Shikimate 3-phosphate <=> Orthophosphate + 5-O-(1-Carboxyvinyl)-3-phosphoshikimate (R03460, EC 2.5.1.19). Catalysed by 3-phosphoshikimate 1-carboxyvinyltransferase: aroA (C4N19_04535).
7. 5-O-(1-Carboxyvinyl)-3-phosphoshikimate <=> Chorismate. 5-O-(1-Carboxyvinyl)-3-phosphoshikimate <=> Chorismate + Orthophosphate (R01714, EC 4.2.3.5). Catalysed by chorismate synthase: C4N19_11495.

## Methionine biosynthesis, aspartate => homoserine => methionine (module M00017, partly present)
1. L-Aspartate <=> 4-Phospho-L-aspartate. Reaction R00480 (C4N19_08245), as in step 1 of module M00525.
2. 4-Phospho-L-aspartate <=> L-Aspartate 4-semialdehyde. Reaction R02291 (C4N19_08240), as in step 2 of module M00525.
3. L-Aspartate 4-semialdehyde <=> L-Homoserine. Reaction R01773 or R01775. No gene is listed for this step.
4. L-Homoserine <=> O-Succinyl-L-homoserine. Reaction R01777. No gene is listed for this step.
5. O-Succinyl-L-homoserine <=> L-Cystathionine. Reaction R03260. No gene is listed for this step.
6. From the product of step 3: L-Homoserine <=> O-Phospho-L-homoserine. ATP + L-Homoserine <=> ADP + O-Phospho-L-homoserine (R01771, EC 2.7.1.39). Catalysed by homoserine kinase type II: C4N19_09645.
7. O-Phospho-L-homoserine <=> L-Cystathionine. Reaction R13363. No gene is listed for this step.
8. L-Cystathionine <=> L-Homocysteine. L-Cystathionine + H2O <=> L-Homocysteine + Ammonia + Pyruvate (R01286, EC 4.4.1.13). Catalysed by cysteine-S-conjugate beta-lyase: C4N19_01940, C4N19_03865, C4N19_07470, C4N19_10460.
9. L-Homocysteine <=> L-Methionine. 5-Methyltetrahydrofolate + L-Homocysteine <=> Tetrahydrofolate + L-Methionine (R00946, EC 2.1.1.13). Catalysed by 5-methyltetrahydrofolate--homocysteine methyltransferase: C4N19_07450.

## Pyrimidine degradation, uracil => beta-alanine, thymine => 3-aminoisobutanoate (module M00046, partly present)
1. Uracil <=> 5,6-Dihydrouracil. Reaction R00978 or R00977. No gene is listed for this step.
2. 5,6-Dihydrouracil <=> 3-Ureidopropionate. 5,6-Dihydrouracil + H2O <=> 3-Ureidopropionate (R02269, EC 3.5.2.2). Catalysed by dihydropyrimidinase: hydA (C4N19_00295).
3. 3-Ureidopropionate <=> beta-Alanine. 3-Ureidopropionate + H2O <=> beta-Alanine + CO2 + Ammonia (R00905, EC 3.5.1.6). Catalysed by beta-ureidopropionase / N-carbamoyl-L-amino-acid hydrolase: C4N19_05420.
4. New starting compound: Thymine <=> (R)-5,6-Dihydrothymine. Reaction R01415 or R11026. No gene is listed for this step.
5. (R)-5,6-Dihydrothymine <=> (R)-3-Ureidoisobutyrate. (R)-5,6-Dihydrothymine + H2O <=> (R)-3-Ureidoisobutyrate (R03055, EC 3.5.2.2). Catalysed by dihydropyrimidinase: hydA.
6. (R)-3-Ureidoisobutyrate <=> (R)-3-Amino-2-methylpropanoate. (R)-3-Ureidoisobutyrate + H2O <=> (R)-3-Amino-2-methylpropanoate + CO2 + Ammonia (R04666, EC 3.5.1.6). Catalysed by beta-ureidopropionase / N-carbamoyl-L-amino-acid hydrolase: C4N19_05420.

## Guanine ribonucleotide biosynthesis, IMP => GDP,GTP (module M00050, partly present)
1. IMP <=> Xanthosine 5'-phosphate. IMP + NAD+ + H2O <=> Xanthosine 5'-phosphate + NADH + H+ (R01130, EC 1.1.1.205). Catalysed by IMP dehydrogenase: C4N19_00910.
2. Xanthosine 5'-phosphate <=> GMP. ATP + Xanthosine 5'-phosphate + Ammonia <=> AMP + Diphosphate + GMP (R01230, EC 6.3.5.2). Catalysed by GMP synthase (glutamine-hydrolysing): C4N19_06385. Alternatively: ATP + Xanthosine 5'-phosphate + L-Glutamine + H2O <=> AMP + Diphosphate + GMP + L-Glutamate (R01231, EC 6.3.5.2). Catalysed by GMP synthase (glutamine-hydrolysing): C4N19_06385.
3. GMP <=> GDP. ATP + GMP <=> ADP + GDP (R00332, EC 2.7.4.8). Catalysed by guanylate kinase: C4N19_01740.
4. GDP <=> GTP. Reaction R00330. No gene is listed for this step.

## Deoxyribonucleotide biosynthesis, ADP/GDP/CDP/UDP => dATP/dGTP/dCTP/dUTP (module M00053, partly present)
1. ADP <=> dADP. dADP + Thioredoxin disulfide + H2O <=> Thioredoxin + ADP (R02017, EC 1.17.4.1). Catalysed by ribonucleoside-diphosphate reductase alpha chain: C4N19_07560, C4N19_07650; ribonucleoside-diphosphate reductase beta chain: C4N19_07555.
2. dADP <=> dATP. Reaction R01137. No gene is listed for this step.
3. New starting compound: GDP <=> dGDP. dGDP + Thioredoxin disulfide + H2O <=> GDP + Thioredoxin (R02019, EC 1.17.4.1). Catalysed by ribonucleoside-diphosphate reductase alpha chain: C4N19_07560, C4N19_07650; ribonucleoside-diphosphate reductase beta chain: C4N19_07555.
4. dGDP <=> dGTP. Reaction R01857. No gene is listed for this step.
5. New starting compound: CDP <=> dCDP. dCDP + Thioredoxin disulfide + H2O <=> Thioredoxin + CDP (R02024, EC 1.17.4.1). Catalysed by ribonucleoside-diphosphate reductase alpha chain: C4N19_07560, C4N19_07650; ribonucleoside-diphosphate reductase beta chain: C4N19_07555.
6. dCDP <=> dCTP. Reaction R02326. No gene is listed for this step.
7. New starting compound: UDP <=> dUDP. dUDP + Thioredoxin disulfide + H2O <=> Thioredoxin + UDP (R02018, EC 1.17.4.1). Catalysed by ribonucleoside-diphosphate reductase alpha chain: C4N19_07560, C4N19_07650; ribonucleoside-diphosphate reductase beta chain: C4N19_07555.
8. dUDP <=> dUTP. Reaction R02331. No gene is listed for this step.

## Pyrimidine deoxyribonucleotide biosynthesis, UDP => dTTP (module M00938, partly present)
1. UDP <=> dUDP. Reaction R02018 (C4N19_07560, C4N19_07650, C4N19_07555), as in step 7 of module M00053.
2. dUDP <=> dUTP. Reaction R02331. No gene is listed for this step.
3. dUTP <=> dUMP. dUTP + H2O <=> dUMP + Diphosphate (R02100, EC 3.6.1.23). Catalysed by dUTP diphosphatase: C4N19_12275.
4. dUMP <=> dTMP. dUMP + 5,10-Methylenetetrahydrofolate <=> Dihydrofolate + dTMP (R02101, EC 2.1.1.45). Catalysed by thymidylate synthase: thyA (C4N19_05350).
5. dTMP <=> dTDP. ATP + dTMP <=> ADP + dTDP (R02094, EC 2.7.4.9). Catalysed by dTMP kinase: C4N19_01865.
6. dTDP <=> dTTP. Reaction R02093. No gene is listed for this step.

## Ornithine-ammonia cycle (module M00978, partly present)
1. Ammonia <=> L-Glutamine. ATP + L-Glutamate + Ammonia <=> ADP + Orthophosphate + L-Glutamine (R00253, EC 6.3.1.2). Catalysed by glutamine synthetase: C4N19_05110.
2. L-Glutamine <=> Carbamoyl phosphate. Reaction R00575 (C4N19_10820, C4N19_10825), as in step 1 of module M00051.
3. Carbamoyl phosphate <=> L-Citrulline. Reaction R01398. No gene is listed for this step.
4. L-Citrulline <=> N-(L-Arginino)succinate. ATP + L-Citrulline + L-Aspartate <=> AMP + Diphosphate + N-(L-Arginino)succinate (R01954, EC 6.3.4.5). Catalysed by argininosuccinate synthase: C4N19_01045.
5. N-(L-Arginino)succinate <=> L-Arginine. N-(L-Arginino)succinate <=> Fumarate + L-Arginine (R01086, EC 4.3.2.1). Catalysed by argininosuccinate lyase: argH (C4N19_03170).
6. L-Arginine <=> CO2 + Ammonia. Reaction R13308. No gene is listed for this step.

## C10-C20 isoprenoid biosynthesis, bacteria (module M00364, partly present)
1. Dimethylallyl diphosphate + Isopentenyl diphosphate <=> Geranyl diphosphate. Dimethylallyl diphosphate + Isopentenyl diphosphate <=> Diphosphate + Geranyl diphosphate (R01658, EC 2.5.1.1). Catalysed by geranylgeranyl diphosphate synthase, type II: C4N19_05040.
2. Geranyl diphosphate + Isopentenyl diphosphate <=> trans,trans-Farnesyl diphosphate. Geranyl diphosphate + Isopentenyl diphosphate <=> Diphosphate + trans,trans-Farnesyl diphosphate (R02003, EC 2.5.1.10). Catalysed by geranylgeranyl diphosphate synthase, type II: C4N19_05040.
3. trans,trans-Farnesyl diphosphate + Isopentenyl diphosphate <=> Geranylgeranyl diphosphate. trans,trans-Farnesyl diphosphate + Isopentenyl diphosphate <=> Diphosphate + Geranylgeranyl diphosphate (R02061, EC 2.5.1.29). Catalysed by geranylgeranyl diphosphate synthase, type II: C4N19_05040.

## Adenine ribonucleotide biosynthesis, IMP => ADP,ATP (module M00049, partly present)
1. IMP <=> N6-(1,2-Dicarboxyethyl)-AMP. GTP + IMP + L-Aspartate <=> GDP + Orthophosphate + N6-(1,2-Dicarboxyethyl)-AMP (R01135, EC 6.3.4.4). Catalysed by adenylosuccinate synthase: C4N19_04280.
2. N6-(1,2-Dicarboxyethyl)-AMP <=> AMP. N6-(1,2-Dicarboxyethyl)-AMP <=> Fumarate + AMP (R01083, EC 4.3.2.2). Catalysed by adenylosuccinate lyase: C4N19_01505.
3. AMP <=> ADP. ATP + AMP <=> 2 ADP (R00127, EC 2.7.4.3). Catalysed by adenylate kinase: C4N19_02010.
4. ADP <=> ATP. Reaction R00331. No gene is listed for this step.

## Pyrimidine ribonucleotide biosynthesis, UMP => UDP/UTP,CDP/CTP (module M00052, partly present)
1. UMP <=> UDP. ATP + UMP <=> ADP + UDP (R00158, EC 2.7.4.22). Catalysed by uridylate kinase: C4N19_01905.
2. UDP <=> UTP. Reaction R00156. No gene is listed for this step.
3. UTP <=> CTP. ATP + UTP + Ammonia <=> ADP + Orthophosphate + CTP (R00571, EC 6.3.4.2). Catalysed by CTP synthase: C4N19_09560. Alternatively: ATP + UTP + L-Glutamine + H2O <=> ADP + Orthophosphate + CTP + L-Glutamate (R00573, EC 6.3.4.2). Catalysed by CTP synthase: C4N19_09560.
4. CTP <=> CDP. Reaction R00570. No gene is listed for this step.

## Phenylalanine biosynthesis, chorismate => phenylpyruvate => phenylalanine (module M00024, partly present)
1. Chorismate <=> Prephenate (R01715, EC 5.4.99.5). Catalysed by chorismate mutase: C4N19_13260; chorismate mutase: C4N19_02660, C4N19_13375.
2. Prephenate <=> Phenylpyruvate. Reaction R01373. No gene is listed for this step.
3. Phenylpyruvate <=> L-Phenylalanine. L-Phenylalanine + 2-Oxoglutarate <=> Phenylpyruvate + L-Glutamate (R00694, EC 2.6.1.1, 2.6.1.57). Catalysed by aspartate aminotransferase: C4N19_10140; aromatic-amino-acid transaminase: C4N19_08360.

## Methionine degradation (module M00035, partly present)
1. L-Methionine <=> S-Adenosyl-L-methionine. Orthophosphate + Diphosphate + S-Adenosyl-L-methionine <=> ATP + L-Methionine + H2O (R00177, EC 2.5.1.6). Catalysed by S-adenosylmethionine synthetase: C4N19_08470, C4N19_13215.
2. S-Adenosyl-L-methionine <=> S-Adenosyl-L-homocysteine. S-Adenosyl-L-methionine + DNA cytosine <=> S-Adenosyl-L-homocysteine + 5-Methylcytosine in DNA (R04858, EC 2.1.1.37). Catalysed by DNA (cytosine-5)-methyltransferase 1: C4N19_09805.
3. S-Adenosyl-L-homocysteine <=> L-Homocysteine. Reaction R00192. No gene is listed for this step.
4. L-Serine + L-Homocysteine <=> L-Cystathionine. Reaction R01290. No gene is listed for this step.

## Glycogen degradation, glycogen => glucose-6P (module M00855, partly present)
1. Starch <=> D-Glucose 1-phosphate. Starch + Orthophosphate <=> Amylose + D-Glucose 1-phosphate (R02111, EC 2.4.1.1). Catalysed by glycogen phosphorylase: C4N19_05700; 4-alpha-glucanotransferase: malQ (C4N19_05695).
2. D-Glucose 1-phosphate <=> D-Glucose 6-phosphate (R08639, EC 5.4.2.2). Catalysed by phosphoglucomutase: C4N19_07980.

## UDP-L-FucNAc biosynthesis, UDP-GlcNAc => UDP-L-FucNAc (module M00923, partly present)
1. UDP-N-acetyl-alpha-D-glucosamine <=> UDP-2-acetamido-2,6-dideoxy-beta-L-arabino-hexos-4-ulose. UDP-N-acetyl-alpha-D-glucosamine <=> UDP-2-acetamido-2,6-dideoxy-beta-L-arabino-hexos-4-ulose + H2O (R09697, EC 4.2.1.115). Catalysed by UDP-N-acetylglucosamine 4,6-dehydratase: C4N19_00420.
2. UDP-2-acetamido-2,6-dideoxy-beta-L-arabino-hexos-4-ulose <=> UDP-2-acetamido-2,6-dideoxy-beta-L-lyxo-4-hexulose. Reaction R12553. No gene is listed for this step.
3. UDP-2-acetamido-2,6-dideoxy-beta-L-lyxo-4-hexulose <=> UDP-2-acetamido-2,6-dideoxy-beta-L-talose. Reaction R12552. No gene is listed for this step.
4. UDP-2-acetamido-2,6-dideoxy-beta-L-talose <=> UDP-N-acetyl-beta-L-fucosamine (R10676, EC 5.1.3.28). Catalysed by UDP-N-acetyl-L-fucosamine synthase: C4N19_00415.

## Staphylopine biosynthesis, L-histidine => staphylopine (module M00949, partly present)
1. L-Histidine <=> D-Histidine. Reaction R12313. No gene is listed for this step.
2. D-Histidine <=> (2S)-2-Amino-4-{[(1R)-1-carboxy-2-(1H-imidazol-4-yl)ethyl]amino}butanoate. S-Adenosyl-L-methionine + D-Histidine <=> (2S)-2-Amino-4-{[(1R)-1-carboxy-2-(1H-imidazol-4-yl)ethyl]amino}butanoate + 5'-Methylthioadenosine (R12341, EC 2.5.1.152). Catalysed by histidine 2-aminobutanoyltransferase: C4N19_08460.
3. (2S)-2-Amino-4-{[(1R)-1-carboxy-2-(1H-imidazol-4-yl)ethyl]amino}butanoate <=> Staphylopine. Staphylopine + NADP+ + H2O <=> (2S)-2-Amino-4-{[(1R)-1-carboxy-2-(1H-imidazol-4-yl)ethyl]amino}butanoate + Pyruvate + NADPH + H+ (R12237, EC 1.5.1.52). Catalysed by staphylopine/pseudopaline/yersinopine dehydrogenase: C4N19_08465.

## GDP-DDmanHep biosynthesis, sedoheptulose-7P => GDP-DDmanHep (module M01028, partly present)
1. Sedoheptulose 7-phosphate <=> D-glycero-alpha-D-manno-Heptose 7-phosphate (R09769, EC 5.3.1.28). Catalysed by D-sedoheptulose 7-phosphate isomerase: gmhA.
2. D-glycero-alpha-D-manno-Heptose 7-phosphate <=> D-glycero-alpha-D-manno-Heptose 1,7-bisphosphate. Reaction R09770. No gene is listed for this step.
3. D-glycero-alpha-D-manno-Heptose 1,7-bisphosphate <=> D-glycero-alpha-D-manno-Heptose 1-phosphate. D-glycero-alpha-D-manno-Heptose 1,7-bisphosphate + H2O <=> D-glycero-alpha-D-manno-Heptose 1-phosphate + Orthophosphate (R09771, EC 3.1.3.83). Catalysed by D-glycero-D-manno-heptose 1,7-bisphosphate phosphatase: C4N19_02400.
4. D-glycero-alpha-D-manno-Heptose 1-phosphate <=> GDP-D-glycero-alpha-D-manno-heptose. Reaction R09772. No gene is listed for this step.

## Further reactions
- Hexanoyl-CoA <=> trans-Hex-2-enoyl-CoA. Hexanoyl-CoA + FAD <=> trans-Hex-2-enoyl-CoA + FADH2 (R04751, EC 1.3.8.1). Catalysed by butyryl-CoA dehydrogenase: C4N19_06745.
- 3-Oxohexanoyl-CoA <=> Butanoyl-CoA + Acetyl-CoA. Acetyl-CoA + Butanoyl-CoA <=> CoA + 3-Oxohexanoyl-CoA (R01177, EC 2.3.1.9). Catalysed by acetyl-CoA C-acetyltransferase: C4N19_07610.
- Butanoyl-CoA <=> Crotonoyl-CoA. Butanoyl-CoA + FAD <=> FADH2 + Crotonoyl-CoA (R01175, EC 1.3.8.1). Catalysed by butyryl-CoA dehydrogenase: C4N19_06745.
- Crotonoyl-CoA <=> (S)-3-Hydroxybutanoyl-CoA. (S)-3-Hydroxybutanoyl-CoA <=> Crotonoyl-CoA + H2O (R03026, EC 4.2.1.150). Catalysed by short-chain-enoyl-CoA hydratase: C4N19_07615.
- Acetoacetyl-CoA <=> Acetyl-CoA. 2 Acetyl-CoA <=> CoA + Acetoacetyl-CoA (R00238, EC 2.3.1.9). Catalysed by acetyl-CoA C-acetyltransferase: C4N19_07610.
- 3-Oxopropanoate <=> 3-Hydroxypropanoate. 3-Hydroxypropanoate + NADP+ <=> 3-Oxopropanoate + NADPH + H+ (R09289, EC 1.1.1.-). Catalysed by 3-hydroxy acid dehydrogenase / malonic semialdehyde reductase: C4N19_08020.
- Fumarate <=> (S)-Malate. (S)-Malate <=> Fumarate + H2O (R01082, EC 4.2.1.2). Catalysed by fumarate hydratase subunit alpha: C4N19_08290; fumarate hydratase subunit beta: C4N19_08295.
- Acetaldehyde <=> Acetyl-CoA. Acetaldehyde + CoA + NAD+ <=> Acetyl-CoA + NADH + H+ (R00228, EC 1.2.1.10). Catalysed by acetaldehyde dehydrogenase / alcohol dehydrogenase: C4N19_05355.
- Acetyl-CoA <=> Pyruvate. 2 Reduced ferredoxin + Acetyl-CoA + CO2 + 2 H+ <=> 2 Oxidized ferredoxin + Pyruvate + CoA (R01196, EC 1.2.7.1). Catalysed by pyruvate ferredoxin oxidoreductase alpha subunit: porA (C4N19_06790); pyruvate ferredoxin oxidoreductase beta subunit: C4N19_06795; pyruvate ferredoxin oxidoreductase delta subunit: C4N19_06785; pyruvate ferredoxin oxidoreductase gamma subunit: C4N19_06780; pyruvate-ferredoxin/flavodoxin oxidoreductase: nifJ (C4N19_11605).
- Acetyl-CoA <=> Pyruvate. Pyruvate + CoA + Oxidized flavodoxin <=> Acetyl-CoA + CO2 + Reduced flavodoxin (R10866, EC 1.2.8.1). Catalysed by pyruvate-ferredoxin/flavodoxin oxidoreductase: nifJ.
- Pyruvate <=> Phosphoenolpyruvate. ATP + Pyruvate + Orthophosphate <=> AMP + Phosphoenolpyruvate + Diphosphate (R00206, EC 2.7.9.1). Catalysed by pyruvate, orthophosphate dikinase: C4N19_08675.
- (R)-3-Hydroxybutanoyl-CoA <=> Crotonoyl-CoA. (R)-3-Hydroxybutanoyl-CoA <=> Crotonoyl-CoA + H2O (R03027, EC 4.2.1.55). Catalysed by 3-hydroxybutyryl-CoA dehydratase: C4N19_06740.
- 2-Oxoglutarate <=> L-Glutamate. L-Glutamate + NADP+ + H2O <=> 2-Oxoglutarate + Ammonia + NADPH + H+ (R00248, EC 1.4.1.13, 1.4.1.4). Catalysed by glutamate dehydrogenase (NADP+): C4N19_06155; glutamate synthase (NADPH) small chain: gltA (C4N19_10325).
- L-Glutamate <=> L-threo-3-Methylaspartate. L-threo-3-Methylaspartate <=> L-Glutamate (R00262, EC 5.4.99.1). Catalysed by methylaspartate mutase sigma subunit: C4N19_13175; methylaspartate mutase epsilon subunit: C4N19_13185.
- L-threo-3-Methylaspartate <=> Mesaconate. L-threo-3-Methylaspartate <=> Mesaconate + Ammonia (R03696, EC 4.3.1.2). Catalysed by methylaspartate ammonia-lyase: C4N19_13190.
- 5'-Methylthioadenosine <=> 5-Methylthio-D-ribose. 5'-Methylthioadenosine + H2O <=> Adenine + 5-Methylthio-D-ribose (R01401, EC 3.2.2.9). Catalysed by adenosylhomocysteine nucleosidase: C4N19_06810.
- 5-Methylthio-D-ribose <=> S-Methyl-5-thio-D-ribose 1-phosphate. ATP + 5-Methylthio-D-ribose <=> ADP + S-Methyl-5-thio-D-ribose 1-phosphate (R04143, EC 2.7.1.100). Catalysed by 5-methylthioribose kinase: C4N19_06320.
- 5'-Methylthioadenosine <=> S-Methyl-5-thio-D-ribose 1-phosphate. 5'-Methylthioadenosine + Orthophosphate <=> Adenine + S-Methyl-5-thio-D-ribose 1-phosphate (R01402, EC 2.4.2.28). Catalysed by purine-nucleoside/S-methyl-5'-thioadenosine phosphorylase / adenosine deaminase: pgeF (C4N19_03660).
- S-Methyl-5-thio-D-ribose 1-phosphate <=> S-Methyl-5-thio-D-ribulose 1-phosphate (R04420, EC 5.3.1.23). Catalysed by methylthioribose-1-phosphate isomerase: C4N19_06315.
- 4-Methylthio-2-oxobutanoic acid <=> L-Methionine. 4-Methylthio-2-oxobutanoic acid + L-Glutamate <=> L-Methionine + 2-Oxoglutarate (R07396, EC 2.6.1.57). Catalysed by aromatic-amino-acid transaminase: C4N19_08360.
- CTP + D-Ribitol 5-phosphate <=> CDP-ribitol. CTP + D-Ribitol 5-phosphate <=> Diphosphate + CDP-ribitol (R02921, EC 2.7.7.40). Catalysed by D-ribitol-5-phosphate cytidylyltransferase: C4N19_12410.
- L-Histidinol phosphate <=> L-Histidinol. L-Histidinol phosphate + H2O <=> L-Histidinol + Orthophosphate (R03013, EC 3.1.3.15). Catalysed by histidinol-phosphatase (PHP family): C4N19_09115, C4N19_11715.
- Hydroxypyruvate <=> D-Glycerate. D-Glycerate + NAD+ <=> Hydroxypyruvate + NADH + H+ (R01388, EC 1.1.1.29). Catalysed by glycerate dehydrogenase: C4N19_05860.
- D-Glycerate <=> 2-Phospho-D-glycerate. D-Glycerate + ATP <=> 2-Phospho-D-glycerate + ADP (R08572, EC 2.7.1.165). Catalysed by glycerate 2-kinase: C4N19_12950.
- alpha-D-Glucose 6-phosphate <=> beta-D-Glucose 6-phosphate (R02739, EC 5.3.1.9). Catalysed by glucose-6-phosphate isomerase: C4N19_02785.
- L-Glutamate <=> L-Glutamyl-tRNA(Glu). tRNA(Glu) + L-Glutamate + ATP <=> L-Glutamyl-tRNA(Glu) + Diphosphate + AMP (R05578, EC 6.1.1.17). Catalysed by glutamyl-tRNA synthetase: C4N19_06910.
- Porphobilinogen <=> Hydroxymethylbilane. 4 Porphobilinogen + H2O <=> Hydroxymethylbilane + 4 Ammonia (R00084, EC 2.5.1.61). Catalysed by hydroxymethylbilane synthase: hemC (C4N19_02485).
- Hydroxymethylbilane <=> Uroporphyrinogen III. Hydroxymethylbilane <=> Uroporphyrinogen III + H2O (R03165, EC 4.2.1.75). Catalysed by uroporphyrinogen III methyltransferase / synthase: cobA.
- Uridine <=> alpha-D-Ribose 1-phosphate. Uridine + Orthophosphate <=> Uracil + alpha-D-Ribose 1-phosphate (R01876, EC 2.4.2.3). Catalysed by uridine phosphorylase: udp (C4N19_04155).
- Guanosine <=> alpha-D-Ribose 1-phosphate. Guanosine + Orthophosphate <=> Guanine + alpha-D-Ribose 1-phosphate (R02147, EC 2.4.2.1). Catalysed by purine-nucleoside phosphorylase: deoD (C4N19_04140); purine-nucleoside/S-methyl-5'-thioadenosine phosphorylase / adenosine deaminase: pgeF.
- D-Ribulose 1-phosphate <=> Glycerone phosphate. D-Ribulose 1-phosphate <=> Glycerone phosphate + Glycolaldehyde (R12696, EC 4.1.2.17). Catalysed by L-fuculose-phosphate aldolase: C4N19_01275, C4N19_06305.
- D-Xylulose <=> D-Xylulose 5-phosphate. ATP + D-Xylulose <=> ADP + D-Xylulose 5-phosphate (R01639, EC 2.7.1.17). Catalysed by xylulokinase: C4N19_10780.
- N-Succinyl-LL-2,6-diaminoheptanedioate <=> LL-2,6-Diaminoheptanedioate. N-Succinyl-LL-2,6-diaminoheptanedioate + H2O <=> Succinate + LL-2,6-Diaminoheptanedioate (R02734, EC 3.5.1.18). Catalysed by succinyl-diaminopimelate desuccinylase: C4N19_01530, C4N19_10860, C4N19_13005.
- (GlcA)2 (GlcN)1 (GlcNAc)1 (S)3 <=> (GlcA)2 (GlcN)1 (GlcNAc)1 (S)2. G13036 + H2O <=> G13037 + Sulfate (R07814, EC 3.10.1.1). Catalysed by N-sulfoglucosamine sulfohydrolase: C4N19_06205.
- (3S)-3-Hydroxyadipyl-CoA <=> 3-Oxoadipyl-CoA. (3S)-3-Hydroxyadipyl-CoA + NAD+ <=> 3-Oxoadipyl-CoA + NADH + H+ (R06941, EC 1.1.1.157). Catalysed by 3-hydroxybutyryl-CoA dehydrogenase: C4N19_07620.
- L-Leucine <=> 4-Methyl-2-oxopentanoate. L-Leucine + 2-Oxoglutarate <=> 4-Methyl-2-oxopentanoate + L-Glutamate (R01090, EC 2.6.1.42). Catalysed by branched-chain amino acid aminotransferase: C4N19_11160.
- (S)-3-Hydroxy-3-methylglutaryl-CoA <=> Acetoacetate. (S)-3-Hydroxy-3-methylglutaryl-CoA <=> Acetyl-CoA + Acetoacetate (R01360, EC 4.1.3.4). Catalysed by hydroxymethylglutaryl-CoA lyase: C4N19_11185.
- D-Fructose 6-phosphate <=> D-Mannose 6-phosphate. D-Mannose 6-phosphate <=> D-Fructose 6-phosphate (R00772, EC 5.3.1.8). Catalysed by mannose-6-phosphate isomerase: C4N19_00535.
- Oxaloacetate <=> L-Aspartate. L-Aspartate + 2-Oxoglutarate <=> Oxaloacetate + L-Glutamate (R00355, EC 2.6.1.1). Catalysed by aspartate aminotransferase: C4N19_10140.
- Coenzyme M 7-mercaptoheptanoylthreonine-phosphate heterodisulfide <=> Coenzyme B + Coenzyme M. Coenzyme B + Coenzyme M + 2 Oxidized ferredoxin <=> Coenzyme M 7-mercaptoheptanoylthreonine-phosphate heterodisulfide + 2 Reduced ferredoxin + 2 H+ (R11931, EC 1.8.7.3). Catalysed by heterodisulfide reductase subunit A2: C4N19_02850; heterodisulfide reductase subunit B2: C4N19_02860; heterodisulfide reductase subunit C2: C4N19_02855.
- Coenzyme M 7-mercaptoheptanoylthreonine-phosphate heterodisulfide <=> Coenzyme B + Coenzyme M. Coenzyme B + Coenzyme M + 2 Coenzyme F420 + 2 Reduced ferredoxin + 2 H+ <=> Coenzyme M 7-mercaptoheptanoylthreonine-phosphate heterodisulfide + 2 Reduced coenzyme F420 + 2 Oxidized ferredoxin (R11928, EC 1.8.98.4). Catalysed by heterodisulfide reductase subunit A2: C4N19_02850; heterodisulfide reductase subunit B2: C4N19_02860; heterodisulfide reductase subunit C2: C4N19_02855.
- Coenzyme M 7-mercaptoheptanoylthreonine-phosphate heterodisulfide <=> Coenzyme B + Coenzyme M. Coenzyme B + Coenzyme M + 2 Reduced ferredoxin + 2 H+ <=> Coenzyme M 7-mercaptoheptanoylthreonine-phosphate heterodisulfide + 2 Oxidized ferredoxin + 2 Hydrogen (R11943, EC 1.8.98.5). Catalysed by heterodisulfide reductase subunit A2: C4N19_02850; heterodisulfide reductase subunit B2: C4N19_02860; heterodisulfide reductase subunit C2: C4N19_02855; F420-non-reducing hydrogenase iron-sulfur subunit: C4N19_02845.
- Coenzyme M 7-mercaptoheptanoylthreonine-phosphate heterodisulfide <=> Coenzyme B + Coenzyme M. Coenzyme B + Coenzyme M + 2 Reduced ferredoxin + 2 CO2 + 2 H+ <=> Coenzyme M 7-mercaptoheptanoylthreonine-phosphate heterodisulfide + 2 Oxidized ferredoxin + 2 Formate (R11944, EC 1.8.98.6). Catalysed by heterodisulfide reductase subunit A2: C4N19_02850; heterodisulfide reductase subunit B2: C4N19_02860; heterodisulfide reductase subunit C2: C4N19_02855; F420-non-reducing hydrogenase iron-sulfur subunit: C4N19_02845.
- Anthraniloyl-CoA <=> 2-Methylquinolin-4-ol. Anthraniloyl-CoA + 2 Malonyl-CoA <=> 2-Methylquinolin-4-ol + 3 CO2 + 3 CoA (R12049, EC 2.3.1.-). Catalysed by acyl carrier protein: acpP (C4N19_04085).
- CO2 <=> CO. CO + H2O + 2 Oxidized ferredoxin <=> CO2 + 2 Reduced ferredoxin + 2 H+ (R07157, EC 1.2.7.4). Catalysed by anaerobic carbon-monoxide dehydrogenase iron sulfur subunit: C4N19_10975.
- 5,10-Methylenetetrahydrofolate <=> 5-Methyltetrahydrofolate. 5-Methyltetrahydrofolate + NAD+ <=> 5,10-Methylenetetrahydrofolate + NADH + H+ (R07168, EC 1.5.1.54). Catalysed by methylenetetrahydrofolate reductase (NADH): metF (C4N19_07455).
- Adenosine <=> Inosine. Adenosine + H2O <=> Inosine + Ammonia (R01560, EC 3.5.4.4). Catalysed by purine-nucleoside/S-methyl-5'-thioadenosine phosphorylase / adenosine deaminase: pgeF.
- Inosine <=> Hypoxanthine. Inosine + Orthophosphate <=> Hypoxanthine + alpha-D-Ribose 1-phosphate (R01863, EC 2.4.2.1). Catalysed by purine-nucleoside phosphorylase: deoD; purine-nucleoside/S-methyl-5'-thioadenosine phosphorylase / adenosine deaminase: pgeF.
- Thiamin monophosphate <=> Thiamine. Thiamin monophosphate + H2O <=> Thiamine + Orthophosphate (R02135, EC 3.1.3.1, 3.1.3.100). Catalysed by alkaline phosphatase: C4N19_11685; ribosome biogenesis GTPase / thiamine phosphate phosphatase: rsgA (C4N19_10930).
- Thiamine <=> Thiamin diphosphate. ATP + Thiamine <=> AMP + Thiamin diphosphate (R00619, EC 2.7.6.2). Catalysed by thiamine pyrophosphokinase: C4N19_05965.
- Starch <=> Maltodextrin. Starch + n H2O <=> (n+1) Maltodextrin (R11261, EC 3.2.1.68). Catalysed by isoamylase: C4N19_05645.
- L-Threonine <=> 2-Oxobutanoate. L-Threonine <=> 2-Oxobutanoate + Ammonia (R00996, EC 4.3.1.19). Catalysed by threonine dehydratase: C4N19_06770.
- S-Adenosyl-L-homocysteine <=> S-Ribosyl-L-homocysteine. S-Adenosyl-L-homocysteine + H2O <=> S-Ribosyl-L-homocysteine + Adenine (R00194, EC 3.2.2.9). Catalysed by adenosylhomocysteine nucleosidase: C4N19_06810.
- 7,8-Dihydroneopterin 3'-triphosphate <=> 6-Pyruvoyltetrahydropterin. 7,8-Dihydroneopterin 3'-triphosphate <=> 6-Pyruvoyltetrahydropterin + Triphosphate (R04286, EC 4.2.3.12). Catalysed by 6-pyruvoyltetrahydropterin/6-carboxytetrahydropterin synthase: C4N19_09565.
- (2R)-O-Phospho-3-sulfolactate <=> (2R)-3-Sulfolactate. (2R)-O-Phospho-3-sulfolactate + H2O <=> (2R)-3-Sulfolactate + Orthophosphate (R05789, EC 3.1.3.71). Catalysed by 2-phosphosulfolactate phosphatase: C4N19_10115.
- L-Tyrosine <=> 3-(4-Hydroxyphenyl)pyruvate. L-Tyrosine + 2-Oxoglutarate <=> 3-(4-Hydroxyphenyl)pyruvate + L-Glutamate (R00734, EC 2.6.1.1, 2.6.1.57). Catalysed by aspartate aminotransferase: C4N19_10140; aromatic-amino-acid transaminase: C4N19_08360.
- Propanoyl-CoA <=> Propenoyl-CoA. Electron-transferring flavoprotein + Propanoyl-CoA <=> Reduced electron-transferring flavoprotein + Propenoyl-CoA (R04432, EC 1.3.8.1). Catalysed by butyryl-CoA dehydrogenase: C4N19_06745.
- Ascorbate <=> L-Ascorbate 6-phosphate. Protein N(pi)-phospho-L-histidine + Ascorbate <=> Protein histidine + L-Ascorbate 6-phosphate (R07671, EC 2.7.1.194). Catalysed by ascorbate PTS system EIIA or EIIAB component: C4N19_05780, C4N19_11305; ascorbate PTS system EIIB component: C4N19_05785, C4N19_11300; ascorbate PTS system EIIC component: C4N19_05790.
- GTP <=> (8S)-3',8-Cyclo-7,8-dihydroguanosine 5'-triphosphate. GTP + S-Adenosyl-L-methionine + Reduced acceptor <=> (8S)-3',8-Cyclo-7,8-dihydroguanosine 5'-triphosphate + 5'-Deoxyadenosine + L-Methionine + Acceptor (R09394, EC 4.1.99.22). Catalysed by GTP 3',8-cyclase: moaA (C4N19_09315).
- (8S)-3',8-Cyclo-7,8-dihydroguanosine 5'-triphosphate <=> Precursor Z. (8S)-3',8-Cyclo-7,8-dihydroguanosine 5'-triphosphate + H2O <=> Precursor Z + Diphosphate (R11372, EC 4.6.1.17). Catalysed by cyclic pyranopterin monophosphate synthase: moaC (C4N19_07805).
- Adenylated molybdopterin <=> Molybdoenzyme molybdenum cofactor. Adenylated molybdopterin + Molybdate <=> Molybdoenzyme molybdenum cofactor + AMP + H2O (R09735, EC 2.10.1.1). Catalysed by molybdopterin molybdotransferase: C4N19_10995.
- L-Serine <=> Pyruvate. L-Serine <=> Pyruvate + Ammonia (R00220, EC 4.3.1.17, 4.3.1.19). Catalysed by L-serine dehydratase: C4N19_02590, C4N19_02935; threonine dehydratase: C4N19_06770.
- 8-Amino-7-(carboxyamino)nonanoate <=> Dethiobiotin. 8-Amino-7-(carboxyamino)nonanoate + ATP <=> Dethiobiotin + ADP + Orthophosphate (R12934, EC 6.3.3.3). Catalysed by dethiobiotin synthetase: bioD.
